Glycine, serine and threonine metabolism in Homo sapiens
Subsystem of Generic genome-scale metabolic model of Homo sapiens (lalith747/se23ucab012-imat-metabolic-pipeline), a genome-scale metabolic model of Homo sapiens. It holds 60 reactions and 57 genes.

1. ATP:(R)-glycerate 3-phosphotransferase (MAR00457), EC 2.7.1.31
   ATP + glycerate => 3-phospho-D-glycerate + ADP + H+  (cytosol)
   Genes: GLYCTK
   Evidence: PMID 16753811, 216417, 2537226, 6252205
   Rhea 23517, 23516; KEGG R01514; MetaNetX MNXR100328

2. 3-Phospho-D-glycerate:NAD+ 2-oxidoreductase (MAR03839), EC 1.1.1.95
   3-phospho-D-glycerate + NAD+ <=> 3-phosphonooxypyruvate + H+ + NADH  (cytosol)
   Genes: PHGDH or UBAC2
   Evidence: PMID 14645240
   Rhea 12641; KEGG R01513; MetaNetX MNXR102527

3. 3-Phosphoserine:2-oxoglutarate aminotransferase (MAR03841), EC 2.6.1.52
   3-phosphonooxypyruvate + glutamate <=> 3-phosphoserine + AKG  (cytosol)
   Genes: PSAT1
   Evidence: PMID 12633500, 6089514
   Rhea 14329; KEGG R04173; MetaNetX MNXR162393

4. O-phospho-L-serine phosphohydrolase (MAR03843), EC 3.1.3.3
   3-phosphoserine + H2O => Pi + serine  (cytosol)
   Genes: PSPH
   Evidence: PMID 4307821
   Rhea 21208; KEGG R00582; MetaNetX MNXR162386

5. 5,10-Methylenetetrahydrofolate:glycine hydroxymethyltransferase (MAR03845), EC 2.1.2.1
   serine + THF <=> 5,10-methylene-THF + glycine + H2O  (cytosol)
   Genes: SHMT1
   Evidence: PMID 10762066, 6821365, 8505317
   Rhea 15484, 15481; KEGG R00945; MetaNetX MNXR188117

6. S-Adenosyl-L-methionine:glycine N-methyltransferase (MAR03901), EC 2.1.1.20
   glycine + SAM => H+ + SAH + sarcosine  (cytosol)
   Genes: GNMT
   Evidence: PMID 9597750
   Rhea 19938, 19937; KEGG R00367; MetaNetX MNXR198473

7. dimethylglycine dehydrogenase (formaldehyde) (MAR04700), EC 1.5.8.4
   formaldehyde + H+ + NADPH + sarcosine <=> dimethylglycine + H2O + NADP+  (cytosol)
   Genes: PDPR or DMGDH
   Rhea 52856; KEGG R01565; MetaNetX MNXR158817

8. L-Arginine:glycine amidinotransferase (MAR04582), EC 2.1.4.1
   arginine + glycine <=> guanidinoacetate + ornithine  (cytosol)
   Genes: GATM
   Evidence: PMID 15465786, 9148748
   Rhea 13201; KEGG R00565; MetaNetX MNXR100312

9. Formation of Hexanoyl-Glycine (MAR11555), EC 2.3.1.13
   glycine + hexanoyl-CoA => CoA + H+ + Hexanoyl-Glycine  (cytosol)
   Genes: GLYAT
   Evidence: PMID 500826, 8283379, 22133302, 8725270
   MetaNetX MNXR158162

10. Formation of Suberyl-Glycine (MAR11562), EC 2.3.1.13
   glycine + suberyl-CoA => CoA + H+ + Suberyl-Glycine  (cytosol)
   Genes: GLYAT
   Evidence: PMID 2775902, 947635
   MetaNetX MNXR162790

11. L-serine ammonia-lyase (MAR03883), EC 4.3.1.17, 4.3.1.19
   serine => H+ + NH3 + pyruvate  (cytosol)
   Genes: SDS or SDSL or SRR
   Evidence: PMID 4433562
   Rhea 19169; KEGG R00220; MetaNetX MNXR146410

12. L-Serine:pyruvate aminotransferase (MAR04198), EC 2.6.1.51
   pyruvate + serine => alanine + hydroxypyruvate  (cytosol)
   Genes: AGXT
   Evidence: PMID 10347152, 6469715
   Rhea 22852; KEGG R00585; MetaNetX MNXR104504

13. aminoacylase (N-acetyl-L-alanine) (MAR04199), EC 3.5.1.14
   H2O + N-acetyl-L-alanine <=> acetate + alanine  (cytosol)
   Genes: ACY1
   Evidence: PMID 9518469

14. gamma-glutamyltransferase (alanine) (MAR04937), EC 2.3.2.2
   alanine + GSH <=> cys-gly + gamma-L-glutamyl-L-alanine  (cytosol)
   Genes: GGT5 or GGT1 or GGTLC2 or GGT7 or GGT6 or GGTLC3
   Evidence: PMID 7892271, 7892271, 7892271, 7892271, 7892271, 7892271, 7892271, 7892271, 7892271, 7892271
   MetaNetX MNXR103513

15. hydroxypyruvate aldose-ketose-isomerase (MAR04466), EC 5.3.1.22
   hydroxypyruvate => 2-hydroxy-3-oxopropanoate  (cytosol)
   Genes: HYI
   Rhea 11953, 11952; KEGG R01394; MetaNetX MNXR100692

16. L-serine hydro-lyase (MAR04200), EC 4.3.1.17, 4.3.1.19
   serine => dehydroalanine + H2O  (cytosol)
   Genes: SDS or SDSL or SRR
   Evidence: PMID 4433562
   Rhea 40663; KEGG R00590; MetaNetX MNXR104344

17. 2-aminoacrylate aminohydrolase (MAR03974), EC 4.3.1.17, 4.3.1.19
   dehydroalanine + H2O => H+ + NH3 + pyruvate  (cytosol)
   Genes: SDS or SDSL or SRR
   Evidence: PMID 15618015, 4156834
   KEGG R08698; MetaNetX MNXR94778

18. ATP:(R)-glycerate 3-phosphotransferase (MAR00460), EC 2.7.1.31
   ATP + glycerate => 3-phospho-D-glycerate + ADP + H+  (mitochondria)
   Genes: GLYCTK
   Evidence: PMID 16753811, 216417, 2537226, 6252205
   Rhea 23517, 23516; KEGG R01514; MetaNetX MNXR100328

19. glycine N-acyltransferase (isobutyrylglycine) (MAR03750), EC 2.3.1.13
   CoA + H+ + isobutyrylglycine <=> glycine + isobutyryl-CoA  (mitochondria)
   Genes: GLYAT or GLYATL2
   Evidence: PMID 3707752
   MetaNetX MNXR103672

20. glycine N-acyltransferase (isovalerylglycine) (MAR03771), EC 2.3.1.13
   CoA + H+ + isovalerylglycine <=> glycine + isovaleryl-CoA  (mitochondria)
   Genes: GLYAT or GLYATL2 or GLYATL1
   Evidence: PMID 3707752
   MetaNetX MNXR188784

21. glycine-N-acyltransferase (3-methylcrotonoylglycine) (MAR03772), EC 2.3.1.13
   3-methylcrotonoylglycine + CoA + H+ <=> 3-methylcrotonyl-CoA + glycine  (mitochondria)
   Genes: GLYAT
   Evidence: PMID 657530, 11406611
   MetaNetX MNXR103609

22. 3-methylbutanoyl-CoA:electron-transfer flavoprotein 2,3-oxidoreductase (MAR03770), EC 1.3.8.4, 1.3.8.5
   3-methylcrotonyl-CoA + FADH2 <=> FAD + isovaleryl-CoA  (mitochondria)
   Genes: IVD or ACADSB
   Evidence: PMID 3597357, 9214289
   KEGG R04095; MetaNetX MNXR192634

23. glycine N-acyltransferase (2-methylbutyryl-CoA) (MAR03782), EC 2.3.1.13
   2-methylbutyryl-CoA + glycine <=> 2-methylbutyrylglycine + CoA + H+  (mitochondria)
   Genes: GLYAT or GLYATL2 or GLYATL1
   Evidence: PMID 3707752
   MetaNetX MNXR103671

24. Acetyl-CoA:glycine C-acetyltransferase (MAR03847), EC 2.3.1.29
   CoA + L-2-amino-3-oxobutanoic acid <=> acetyl-CoA + glycine  (mitochondria)
   Genes: GCAT
   Rhea 20739, 20736; KEGG R00371; MetaNetX MNXR188139

25. amino-acid N-acetyltransferase (N-acetyl-L-alanine) (MAR03794), EC 2.3.1.1
   CoA + H+ + N-acetyl-L-alanine <=> acetyl-CoA + alanine  (mitochondria)
   Evidence: PMID 12594532, 12459178
   MetaNetX MNXR103592

26. Acetylation of Glycine (MAR10357)
   acetyl-CoA + glycine => CoA + H+ + Acetyl-Glycine  (mitochondria)
   Evidence: PMID 24816252
   MetaNetX MNXR157843

27. Acetylation of Threonine (MAR10403)
   acetyl-CoA + threonine => CoA + H+ + Acetyl-Threonine  (mitochondria)
   Evidence: PMID 24816252

28. Acetylation of Homoserine (MAR10444)
   acetyl-CoA + homoserine => CoA + H+ + Acetylhomoserine  (mitochondria)
   Evidence: PMID 24816252
   MetaNetX MNXR204106

29. L-Alanine:glyoxylate aminotransferase (MAR04788), EC 2.6.1.44
   alanine + glyoxalate => glycine + pyruvate  (mitochondria)
   Genes: AGXT2 or AGXT
   Rhea 24248; KEGG R00369; MetaNetX MNXR95618

30. 5-aminolevulinate synthase (2-amino-3-oxoadipate) (MAR03939), EC 2.3.1.37
   2-amino-3-oxoadipate + CoA <=> glycine + succinyl-CoA  (mitochondria)
   Genes: ALAS1 or CPNE7
   Evidence: PMID 7592562
   MetaNetX MNXR189513

31. succinyl-CoA:glycine C-succinyltransferase (decarboxylating) (MAR04742), EC 2.3.1.37
   glycine + H+ + succinyl-CoA => 5-aminolevulinate + CO2 + CoA  (mitochondria)
   Genes: ALAS1 or ALAS2 or CPNE7
   Evidence: PMID 7592562
   Rhea 12922, 12921; KEGG R00830; MetaNetX MNXR190650

32. 5,10-Methylenetetrahydrofolate:glycine hydroxymethyltransferase (MAR04792), EC 2.1.2.1
   5,10-methylene-THF + glycine + H2O <=> serine + THF  (mitochondria)
   Genes: SHMT2
   Evidence: PMID 10762066, 6821365, 8505317
   Rhea 15484, 15481; KEGG R00945; MetaNetX MNXR188117

33. dihydrolipoyl dehydrogenase (S-aminomethyldihydrolipoamide) (MAR08434), EC 1.8.1.4, 2.1.2.10
   THF + [protein]-N6-(S-aminomethyldihydrolipoyl)lysine => [protein]-N6-(dihydrolipoyl)lysine + 5,10-methylene-THF + H+ + NH3  (mitochondria)
   Genes: GCSH and AMT
   Evidence: PMID 24798336
   Rhea 16945

34. dihydrolipoyl dehydrogenase ([protein]-N6-(lipoyl)lysine) (MAR08433), EC 1.8.1.4, 2.1.2.10
   [protein]-N6-(lipoyl)lysine + glycine + H+ => CO2 + [protein]-N6-(S-aminomethyldihydrolipoyl)lysine  (mitochondria)
   Genes: GCSH and GLDC
   Evidence: PMID 24798336
   Rhea 24304

35. Formation of Propionyl-Glycine (MAR11502), EC 2.3.1.13
   glycine + propanoyl-CoA <=> CoA + H+ + Propionyl-Glycine  (mitochondria)
   Genes: GLYAT
   MetaNetX MNXR162298
   Note: https://www.springer.com/gp/book/9789400957800

36. Formation of Tiglylglycine (MAR11509), EC 2.3.1.13
   glycine + tiglyl-CoA <=> CoA + H+ + Tiglyl Glycine  (mitochondria)
   Genes: GLYAT
   MetaNetX MNXR162998
   Note: https://www.springer.com/gp/book/9789400957800

37. short-chain 2-methylacyl-CoA dehydrogenase (methacrylyl-CoA) (MAR03752), EC 1.3.8.5, 1.3.8.1
   FADH2 + methacrylyl-CoA <=> FAD + isobutyryl-CoA  (mitochondria)
   Genes: ACAD8 or ACADS or ACADSB
   Evidence: PMID 12855692, 6401712, 6874697, 3597357
   MetaNetX MNXR152832

38. (S)-2-methylbutanoyl-CoA:acceptor 2,3-oxidoreductase (MAR03784), EC 1.3.8.5, 1.3.8.1
   2-methylbutyryl-CoA + FAD <=> FADH2 + tiglyl-CoA  (mitochondria)
   Genes: ACAD8 or ACADS or ACADSB
   Evidence: PMID 6401712
   KEGG R03172; MetaNetX MNXR108000

39. sarcosine:oxygen oxidoreductase (demethylating) (MAR03849), EC 1.5.3.1, 1.5.8.3
   FAD + H2O + sarcosine => FADH2 + formaldehyde + glycine  (peroxisome)
   Genes: SARDH or PIPOX
   Rhea 13314, 13313; KEGG R00610

40. glycine:oxygen oxidoreductase (deaminating) (MAR04789), EC 1.4.3.3
   FAD + glycine + H2O => FADH2 + glyoxalate + H+ + NH3  (peroxisome)
   Genes: DAO
   Rhea 11532; KEGG R00366; MetaNetX MNXR100352

41. L-Alanine:glyoxylate aminotransferase (MAR04791), EC 2.6.1.44
   alanine + glyoxalate => glycine + pyruvate  (peroxisome)
   Genes: AGXT
   Rhea 24248; KEGG R00369; MetaNetX MNXR95618

42. L-Serine:pyruvate aminotransferase (MAR04467), EC 2.6.1.51
   pyruvate + serine => alanine + hydroxypyruvate  (peroxisome)
   Genes: AGXT
   Rhea 22852; KEGG R00585; MetaNetX MNXR104504

43. aminoacetone:oxygen oxidoreductase(deaminating) (MAR03852), EC 1.4.3.21
   aminoacetone + H2O + O2 => H+ + H2O2 + methylglyoxal + NH3  (cytosol)
   Genes: AOC3
   Rhea 28186; KEGG R02529; MetaNetX MNXR95149

44. (R)-Lactaldehyde:NAD+ oxidoreductase (MAR03856), EC 1.1.1.79, 1.1.1.81
   H+ + methylglyoxal + NADH => D-lactaldehyde + NAD+  (cytosol)
   Rhea 24528; KEGG R02527; MetaNetX MNXR101008

45. L-2-amino-3-oxobutanoic acid decarboxylation (MAR03860)
   H+ + L-2-amino-3-oxobutanoic acid => aminoacetone + CO2  (mitochondria)
   Rhea 25653; KEGG R03758; MetaNetX MNXR95851

46. creatine kinase (creatine) (MAR04584), EC 2.7.3.2
   ATP + creatine <=> ADP + creatine-phosphate + H+  (cytosol)
   Genes: CKM or CKMT2 or CKB or CKMT1A or CKMT1B
   Rhea 17157; KEGG R01881; MetaNetX MNXR96757

47. Trimethylaminoacetate:L-homosysteine S-methyltransferase (MAR04699), EC 2.1.1.5
   betaine + homocysteine => dimethylglycine + methionine  (cytosol)
   Genes: BHMT2 or BHMT
   Rhea 22336; KEGG R02821; MetaNetX MNXR96250

48. Dihydrolipoamide:NAD+ oxidoreductase (MAR06409), EC 1.8.1.4, 2.1.2.10
   H+ + lipoamide + NADH <=> dihydrolipoamide + NAD+  (mitochondria)
   Genes: DLD
   Evidence: PMID 2643922
   Rhea 33059; KEGG R01698; MetaNetX MNXR100066

49. dimethylglycine dehydrogenase (dimethylglycine) (MAR08439), EC 1.5.8.4
   dimethylglycine + FAD + H2O => FADH2 + formaldehyde + sarcosine  (mitochondria)
   Genes: DMGDH
   MetaNetX MNXR153375

50. choline dehydrogenase (choline) (MAR08441), EC 1.1.99.1
   choline + ubiquinone => betaine aldehyde + ubiquinol  (mitochondria)
   Genes: CHDH
   Evidence: PMID 1218095, 9630673, 34428349

51. p-cumic alcohol:NAD+ oxidoreductase (MAR08440), EC 1.2.1.8
   betaine aldehyde + H2O + NAD+ => betaine + 2 H+ + NADH  (mitochondria)
   Genes: ALDH7A1
   Rhea 15305; KEGG R02565; MetaNetX MNXR96237

52. ATP:L-homoserine O-phosphotransferase (MAR09718), EC 2.7.1.39
   ATP + homoserine => ADP + H+ + O-phospho-L-homoserine  (cytosol)
   Rhea 13985; KEGG R01771; MetaNetX MNXR100737

53. O-phospho-L-homoserine phosphate-lyase (adding water (MAR09486), EC 4.2.3.1
   H2O + O-phospho-L-homoserine => Pi + threonine  (cytosol)
   Genes: THNSL1
   Rhea 10840; KEGG R01466; MetaNetX MNXR104846

54. L-threonine acetaldehyde-lyase (glycine-forming) (MAR04284)
   threonine => acetaldehyde + glycine  (cytosol)
   Rhea 19625; KEGG R00751; MetaNetX MNXR104833

55. L-threonine ammonia-lyase (2-oxobutanoate-forming) (MAR04348), EC 4.3.1.19
   threonine => 2-oxobutyrate + H+ + NH3  (cytosol)
   Genes: SDS or SDSL
   Rhea 22108; KEGG R00996; MetaNetX MNXR104714

56. 2-oxobutyrate oxidation (MAR08442)
   2-oxobutyrate + CoA + NAD+ => CO2 + NADH + propanoyl-CoA  (cytosol)
   Rhea 33223; MetaNetX MNXR188557

57. Tetrahydrofolate:L-glutamate gamma-ligase (ADP-forming) (MAR05392), EC 6.3.2.17
   6 ATP + 6 glutamate + THF => 6 ADP + 6 H+ + 6 Pi + THF-hexaglutamate  (cytosol)
   Genes: FPGS
   Evidence: PMID 16859665, 2645826, 2695555, 7027025, 7142207
   KEGG R00942; MetaNetX MNXR105464

58. tetrahydropteroyl-poly-gamma-glutamate gamma-glutamylhydrolase (MAR05393), EC 3.4.19.9
   6 H2O + THF-hexaglutamate => 6 glutamate + THF  (cytosol)
   Genes: GGH
   Evidence: PMID 12909365, 16859665, 17171578
   Rhea 56784; KEGG R04242; MetaNetX MNXR105465

59. glycolate:NADP+ oxidoreductase (MAR07702), EC 1.1.1.79, 1.1.1.81
   glyoxalate + H+ + NADPH <=> glycolate + NADP+  (cytosol)
   Genes: GRHPR
   Rhea 10992; KEGG R00465; MetaNetX MNXR100332

60. glycolate:oxygen 2-oxidoreductase (MAR07703), EC 1.1.3.15
   glycolate + O2 => glyoxalate + H2O2  (cytosol)
   Genes: HAO1
   Rhea 25311; KEGG R00475; MetaNetX MNXR100338

Genes: GLYCTK, GLYAT, GLYATL2, ACAD8, ACADS, ACADSB, IVD, GLYATL1, PHGDH, UBAC2, PSAT1, PSPH, SHMT1, GCAT, SARDH, PIPOX, AOC3, SDS, SDSL, SRR, GNMT, ALAS1, CPNE7, AGXT, ACY1, HYI, GATM, CKM, CKMT2, CKB, CKMT1A, CKMT1B, BHMT2, BHMT, PDPR, DMGDH, ALAS2, AGXT2, DAO, SHMT2, GGT5, GGT1, GGTLC2, GGT7, GGT6, GGTLC3, FPGS, GGH, DLD, GRHPR, HAO1, GCSH, GLDC, AMT, ALDH7A1, CHDH, THNSL1